Model Exported from COBRA Toolbox (emilpaulitz/PCM): 2-Oxocarboxylic acid metabolism
Organism: an organism or community that the file does not name
50 reactions and 53 genes.

1. ATP:L-aspartate 4-phosphotransferase, EC 2.7.2.4
   Adenosine 5-triphosphate + Aspartate → Adenosine 5-diphosphate + Aspartyl-4-phosphate  (chloroplast)
   Genes: Lj1g3v3904250.1 or Lj4g3v2578310.1 or Lj6g3v0292010.1

2. ATP:N-acetyl-L-glutamate 5-phosphotransferase, EC 2.7.2.8
   Adenosine 5-triphosphate + H+, proton + N-Acetyl-L-glutamate ⇌ Adenosine 5-diphosphate + N-Acetyl-L-glutamate 5-phosphate  (chloroplast)
   Genes: Lj1g3v1943870.1 or Lj2g3v1979710.1

3. N-acetyl-L-glutamate-5-semialdehyde:NADP+ 5-oxidoreductase (phosphrylating), EC 1.2.1.38
   Nicotinamide adenine dinucleotide phosphate + Orthophosphate + H+, proton + N-Acetyl-L-glutamate 5-semialdehyde ⇌ Nicotinamide adenine dinucleotide phosphate - reduced + N-Acetyl-L-glutamate 5-phosphate  (chloroplast)

4. L-Aspartate-4-semialdehyde:NADP+ oxidoreductase (phosphorylating), EC 1.2.1.11
   Nicotinamide adenine dinucleotide phosphate + Orthophosphate + Aspartate 4-semialdehyde ⇌ Nicotinamide adenine dinucleotide phosphate - reduced + H+, proton + Aspartyl-4-phosphate  (chloroplast)
   Genes: Lj4g3v3113380.1 or Lj4g3v3113380.2

5. pyruvate:pyruvate acetaldehydetransferase (decarboxylating);, EC 2.2.1.6
   2 Pyruvate + H+, proton → CO2, carbon dioxide + 2-Acetolactate  (chloroplast)
   Genes: Lj1g3v1513620.1 or Lj6g3v2043240.1

6. (S)-2-Acetolactate pyruvate-lyase (carboxylating), EC 2.2.1.6
   ThPP, Thiamine pyrophosphate + 2-Acetolactate ⇌ Pyruvate + 2-(alpha-Hydroxyethyl)thiamine diphosphate  (chloroplast)
   Genes: Lj1g3v1513620.1 or Lj6g3v2043240.1

7. L-alanine:2-oxoglutarate aminotransferase, EC 2.6.1.2
   alpha-Ketoglutarate, 2-Oxoglutarate + L-Alanine ⇌ Pyruvate + Glutamate  (chloroplast)
   Genes: Lj2g3v1415440.1 or Lj2g3v1415440.2 or Lj2g3v1415440.3 or Lj3g3v2575550.1

8. pyruvate:2-oxobutanoate acetaldehydetransferase (decarboxylating), EC 2.2.1.6
   Pyruvate + 2 H+, proton + 2-Oxobutanoate → CO2, carbon dioxide + (S)-2-Aceto-2-hydroxybutanoate  (chloroplast)
   Genes: Lj1g3v1513620.1 or Lj6g3v2043240.1

9. (S)-2-Aceto-2-hydroxybutanoate:NADP+ oxidoreductase (isomerizing), EC 1.1.1.86
   (S)-2-Aceto-2-hydroxybutanoate ⇌ (R)-3-Hydroxy-3-methyl-2-oxopentanoate  (chloroplast)
   Genes: Lj0g3v0306839.1

10. (R)-2,3-Dihydroxy-3-methylpentanoate:NADP+ oxidoreductase (isomerizing), EC 1.1.1.86
   Nicotinamide adenine dinucleotide phosphate + (R)-2,3-Dihydroxy-3-methylpentanoate ⇌ Nicotinamide adenine dinucleotide phosphate - reduced + H+, proton + (R)-3-Hydroxy-3-methyl-2-oxopentanoate  (chloroplast)
   Genes: Lj0g3v0306839.1

11. oxalosuccinate carboxy-lyase (2-oxoglutarate-forming), EC 1.1.1.42
   Oxalosuccinate ⇌ CO2, carbon dioxide + alpha-Ketoglutarate, 2-Oxoglutarate + 2 H+, proton  (chloroplast)
   Genes: Lj1g3v0488980.1

12. Isocitrate:NADP+ oxidoreductase (decarboxylating), EC 1.1.1.42
   Nicotinamide adenine dinucleotide phosphate + Isocitrate ⇌ Nicotinamide adenine dinucleotide phosphate - reduced + CO2, carbon dioxide + alpha-Ketoglutarate, 2-Oxoglutarate  (chloroplast)
   Genes: Lj1g3v0488980.1

13. L-Aspartate:2-oxoglutarate aminotransferase, EC 2.6.1.1
   alpha-Ketoglutarate, 2-Oxoglutarate + Aspartate ⇌ Glutamate + Oxaloacetate  (chloroplast)
   Genes: Lj4g3v2819890.1 or Lj5g3v0527640.1

14. L-Phenylalanine:2-oxoglutarate aminotransferase, EC 2.6.1.1, 2.6.1.9
   alpha-Ketoglutarate, 2-Oxoglutarate + Phenylalanine ⇌ Glutamate + Phenylpyruvate  (chloroplast)
   Genes: Lj4g3v2819890.1 or Lj5g3v0527640.1

15. L-Leucine:2-oxoglutarate aminotransferase, EC 2.6.1.42
   alpha-Ketoglutarate, 2-Oxoglutarate + L-Leucine ⇌ Glutamate + 4-Methyl-2-oxopentanoate  (chloroplast)
   Genes: Lj2g3v1983990.1

16. L-Valine:2-oxoglutarate aminotransferase, EC 2.6.1.42
   alpha-Ketoglutarate, 2-Oxoglutarate + L-Valine ⇌ Glutamate + 3-Methyl-2-oxobutanoate  (chloroplast)
   Genes: Lj2g3v1983990.1

17. L-Isoleucine:2-oxoglutarate aminotransferase, EC 2.6.1.42
   alpha-Ketoglutarate, 2-Oxoglutarate + H+, proton + L-Isoleucine ⇌ Glutamate + (S)-3-Methyl-2-oxopentanoic acid  (chloroplast)
   Genes: Lj2g3v1983990.1

18. N2-Acetyl-L-ornithine:L-glutamate N-acetyltransferase, EC 2.3.1.35
   Glutamate + H+, proton + N-Acetylornithine → L-Ornithine + N-Acetyl-L-glutamate  (chloroplast)
   Genes: Lj1g3v4554430.1

19. acetyl-CoA:L-glutamate N-acetyltransferase, EC 2.3.1.1
   [FA0705] CoA 2:0 [Acetyl coenzyme A] + Glutamate + H+, proton ⇌ Coenzyme A + N-Acetyl-L-glutamate  (chloroplast)
   Genes: Lj1g3v4554430.1 or Lj2g3v1979710.1

20. N2-Acetyl-L-ornithine:2-oxoglutarate aminotransferase, EC 2.6.1.11
   alpha-Ketoglutarate, 2-Oxoglutarate + H+, proton + N-Acetylornithine ⇌ Glutamate + N-Acetyl-L-glutamate 5-semialdehyde  (chloroplast)
   Genes: Lj0g3v0182009.1 or Lj3g3v0599580.1

21. (S)-3-methyl-2-oxopentanoate:NAD+ 2-oxidoreductase (CoA-methylbutanoylating), EC 1.2.1.25
   Nicotinamide adenine dinucleotide + Coenzyme A + 3 H+, proton + (S)-3-Methyl-2-oxopentanoic acid ⇌ Nicotinamide adenine dinucleotide - reduced + CO2, carbon dioxide + (S)-2-Methylbutanoyl-CoA  (chloroplast)
   Genes: Lj0g3v0054319.1 or Ljchlorog3v0000040.1 or Ljmitog3v0000680.1 or lcl_NC_002694.1_prot_NP_084780.1_3
   Note: Evidence and GPR from Uniprot or BRENDA

22. (2R,3S)-3-methylmalate:NAD+ oxidoreductase, EC 1.1.1.85
   Nicotinamide adenine dinucleotide - reduced + CO2, carbon dioxide + 2 H+, proton + 2-Oxobutanoate ⇌ Nicotinamide adenine dinucleotide + D-erythro-3-Methylmalate  (chloroplast)
   Genes: Lj3g3v0030650.1

23. acetyl-CoA:3-methyl-2-oxobutanoate C-acetyltransferase (thioester-hydrolysing, carboxymethyl-forming);, EC 2.3.3.13
   H2O, water + [FA0705] CoA 2:0 [Acetyl coenzyme A] + 3-Methyl-2-oxobutanoate → Coenzyme A + H+, proton + alpha-Isopropylmalate  (chloroplast)
   Genes: Lj5g3v2298240.1

24. Isocitrate:NADP+ oxidoreductase, EC 1.1.1.42
   Nicotinamide adenine dinucleotide phosphate + 2 H+, proton + Isocitrate ⇌ Nicotinamide adenine dinucleotide phosphate - reduced + Oxalosuccinate  (chloroplast)
   Genes: Lj1g3v0488980.1

25. 2-Isopropylmalate hydro-lyase, EC 4.2.1.33
   2 H+, proton + alpha-Isopropylmalate ⇌ H2O, water + 2-Isopropylmaleate  (chloroplast)
   Genes: At2g43090 and (Lj0g3v0281259.1 or Lj0g3v0281259.2 or Lj0g3v0281259.3 or Lj6g3v0096480.1)

26. acetyl-CoA:oxaloacetate C-acetyltransferase (thioester-hydrolysing), EC 2.3.3.1, 2.3.3.3, 2.3.3.5, 2.3.3.16
   H2O, water + [FA0705] CoA 2:0 [Acetyl coenzyme A] + Oxaloacetate → Coenzyme A + H+, proton + Citrate  (chloroplast)

27. 3-Isopropylmalate hydro-lyase, EC 4.2.1.33
   2 H+, proton + (2R,3S)-3-Isopropylmalate ⇌ H2O, water + 2-Isopropylmaleate  (chloroplast)
   Genes: At2g43090 and (Lj0g3v0281259.1 or Lj0g3v0281259.2 or Lj0g3v0281259.3 or Lj6g3v0096480.1)

28. citrate hydro-lyase (cis-aconitate-forming), EC 4.2.1.3
   Citrate ⇌ H2O, water + cis-Aconitate  (chloroplast)
   Genes: Lj0g3v0329499.2 or Lj0g3v0329499.4 or Lj3g3v2905120.2 or Lj3g3v2905120.3

29. isocitrate hydro-lyase (cis-aconitate-forming), EC 4.2.1.3
   Isocitrate ⇌ H2O, water + cis-Aconitate  (chloroplast)
   Genes: Lj0g3v0329499.2 or Lj0g3v0329499.4 or Lj3g3v2905120.2 or Lj3g3v2905120.3

30. (R)-2,3-Dihydroxy-3-methylbutanoate hydro-lyase, EC 4.2.1.9
   (R)-2,3-dihydroxy-3-methylbutanoate ⇌ H2O, water + 3-Methyl-2-oxobutanoate  (chloroplast)
   Genes: Lj6g3v1880240.1

31. 2-methylmaleate hydratase;, EC 4.2.1.35
   H2O, water + 2-Methylmaleate → D-erythro-3-Methylmalate  (chloroplast)
   Genes: Lj0g3v0281259.1 or Lj0g3v0281259.2 or Lj0g3v0281259.3 or Lj6g3v0096480.1
   Note: Evidence and GPR from Uniprot or BRENDA

32. rxn05109, EC 2.3.3.21
   H2O, water + Pyruvate + [FA0705] CoA 2:0 [Acetyl coenzyme A] + H+, proton → Coenzyme A + (R)-2-Methylmalate  (chloroplast)
   Genes: unknown gene
   Note: Evidence and GPR from Uniprot or BRENDA

33. (R)-2-methylmalate hydro-lyase (2-methylmaleate-forming), EC 4.2.1.35
   (R)-2-Methylmalate → H2O, water + 2-Methylmaleate  (chloroplast)
   Genes: Lj0g3v0281259.1 or Lj0g3v0281259.2 or Lj0g3v0281259.3 or Lj6g3v0096480.1
   Note: Evidence and GPR from Uniprot or BRENDA

34. N2-acetyl-L-ornithine amidohydrolase, EC 3.5.1.14, 3.5.1.16
   H2O, water + N-Acetylornithine → Acetate + L-Ornithine + H+, proton  (chloroplast)
   Genes: Potri.001G143200 or Potri.003G091100
   Note: Evidence and GPR from Uniprot or BRENDA

35. (2R,3S)-3-isopropylmalate:NAD+ oxidoreductase, EC 1.1.1.85
   Nicotinamide adenine dinucleotide + H+, proton + (2R,3S)-3-Isopropylmalate → Nicotinamide adenine dinucleotide - reduced + (2S)-2-Isopropyl-3-oxosuccinate  (chloroplast)
   Genes: Lj3g3v0030650.1

36. 2-Oxo-4-methyl-3-carboxypentanoate decarboxylation, EC 1.1.1.85
   (2S)-2-Isopropyl-3-oxosuccinate → CO2, carbon dioxide + H+, proton + 4-Methyl-2-oxopentanoate  (chloroplast)
   Genes: Lj3g3v0030650.1

37. (R)-2,3-Dihydroxy-3-methylbutanoate:NADP+ oxidoreductase (isomerizing), EC 1.1.1.86
   Nicotinamide adenine dinucleotide phosphate + (R)-2,3-dihydroxy-3-methylbutanoate ⇌ Nicotinamide adenine dinucleotide phosphate - reduced + H+, proton + 3-Hydroxy-3-methyl-2-oxobutanoic acid  (chloroplast)
   Genes: Lj0g3v0306839.1

38. 2-oxoadipate dehydrogenase complex, EC 1.2.1.-
   Nicotinamide adenine dinucleotide + Coenzyme A + 3 H+, proton + 2-Oxoadipate → Nicotinamide adenine dinucleotide - reduced + CO2, carbon dioxide + Glutaryl-CoA  (chloroplast)
   Genes: Lj0g3v0090059.1 or Lj1g3v3385810.2 or Lj1g3v3943580.1 or Lj4g3v1561610.1
   Note: Imported from aragem model, gpr from Uniprot

39. 4-methyl-2-oxopentanoate:NAD+ oxidoreductase (CoA-mehtylpropanoylating), EC 1.2.1.25
   Nicotinamide adenine dinucleotide + Coenzyme A + 4-Methyl-2-oxopentanoate → Nicotinamide adenine dinucleotide - reduced + CO2, carbon dioxide + 3-Methylbutanoyl-CoA  (chloroplast)
   Genes: Potri.T029700 or Potri.010G011300 or Potri.005G185400 or Potri.008G219650 or Potri.008G219700 or Potri.005G064000 or Potri.008G100800
   Note: Evidence and GPR from Uniprot or BRENDA

40. citrate hydroxymutase, EC 4.2.1.3
   Citrate ⇌ Isocitrate  (chloroplast)
   Genes: Lj0g3v0329499.2 or Lj0g3v0329499.4 or Lj3g3v2905120.2 or Lj3g3v2905120.3

41. (2R,3S)-3-isopropylmalate hydro-lyase (2-isopropylmaleate-forming), EC 4.2.1.33
   (2R,3S)-3-Isopropylmalate ⇌ alpha-Isopropylmalate  (chloroplast)
   Genes: At2g43090 and (Lj0g3v0281259.1 or Lj0g3v0281259.2 or Lj0g3v0281259.3 or Lj6g3v0096480.1)

42. 2-oxoglutarate:NAD+ 2-oxidoreductase (CoA-succinylating);, EC 1.2.1.105
   Nicotinamide adenine dinucleotide + Coenzyme A + alpha-Ketoglutarate, 2-Oxoglutarate → Nicotinamide adenine dinucleotide - reduced + CO2, carbon dioxide + H+, proton + Succinyl-CoA  (chloroplast)
   Genes: Lj4g3v2268720.1
   Note: Evidence and GPR from Uniprot or BRENDA

43. (R)-2,3-Dihydroxy-3-methylpentanoate hydro-lyase, EC 4.2.1.9
   (R)-2,3-Dihydroxy-3-methylpentanoate → H2O, water + (S)-3-Methyl-2-oxopentanoic acid  (chloroplast)
   Genes: Lj6g3v1880240.1

44. (2R,3S)-3-isopropylmalate:NAD+ oxidoreductase, EC 1.1.1.85
   Nicotinamide adenine dinucleotide + (2R,3S)-3-Isopropylmalate → Nicotinamide adenine dinucleotide - reduced + CO2, carbon dioxide + 4-Methyl-2-oxopentanoate  (chloroplast)
   Genes: Lj3g3v0030650.1

45. 2-(3'-methylthio)hexylmalate hydroxymutase, EC 4.2.1.170
   2-(6'-Methylthio)hexylmalic acid → 3-(6'-Methylthio)hexylmalic acid  (chloroplast)
   Genes: Lj0g3v0281259.1 or Lj0g3v0281259.2 or Lj0g3v0281259.3 or Lj6g3v0096480.1
   Note: Imported from aragem model, gpr from Uniprot

46. 2-(3'-methylthio)butylmalate hydroxymutase, EC 4.2.1.170
   2-(4'-Methylthio)butylmalic acid → 3-(4'-Methylthio)butylmalic acid  (chloroplast)
   Genes: Lj0g3v0281259.1 or Lj0g3v0281259.2 or Lj0g3v0281259.3 or Lj6g3v0096480.1
   Note: Imported from aragem model, gpr from Uniprot

47. 2-(3'-methylthio)heptylmalate hydroxymutase, EC 4.2.1.170
   2-(7'-Methylthio)heptylmalic acid → 3-(7'-Methylthio)heptylmalic acid  (chloroplast)
   Genes: Lj0g3v0281259.1 or Lj0g3v0281259.2 or Lj0g3v0281259.3 or Lj6g3v0096480.1
   Note: Imported from aragem model, gpr from Uniprot

48. 2-(3'-methylthio)propylmalate hydroxymutase, EC 4.2.1.170
   2-(3'-Methylthio)propylmalic acid → 3-(3'-Methylthio)propylmalic acid  (chloroplast)
   Genes: Lj0g3v0281259.1 or Lj0g3v0281259.2 or Lj0g3v0281259.3 or Lj6g3v0096480.1
   Note: Imported from aragem model, gpr from Uniprot

49. 2-(3'-methylthio)pentylmalate hydroxymutase, EC 4.2.1.170
   2-(5'-Methylthio)pentylmalic acid → 3-(5'-Methylthio)pentylmalic acid  (chloroplast)
   Genes: Lj0g3v0281259.1 or Lj0g3v0281259.2 or Lj0g3v0281259.3 or Lj6g3v0096480.1
   Note: Imported from aragem model, gpr from Uniprot

50. tetrahomomethionine:2-oxo-acid aminotransferase, EC 2.6.1.-
   2-Oxo-8-methylthiooctanoic acid + L-Amino acid → 2-Oxo acid + Tetrahomomethionine  (chloroplast)
   Genes: Lj1g3v2050900.1 or Lj2g3v1645510.1 or Lj5g3v0527640.1
   Note: Imported from aragem model, gpr from Uniprot

Genes: Lj1g3v1513620.1, Lj6g3v2043240.1, Lj2g3v1415440.1, Lj2g3v1415440.2, Lj2g3v1415440.3, Lj3g3v2575550.1, Lj1g3v0488980.1, Lj4g3v2819890.1, Lj5g3v0527640.1, Lj1g3v3904250.1, Lj4g3v2578310.1, Lj6g3v0292010.1, Lj2g3v1983990.1, Lj5g3v2298240.1, Lj0g3v0329499.2, Lj0g3v0329499.4, Lj3g3v2905120.2, Lj3g3v2905120.3, Lj3g3v0030650.1, Lj1g3v4554430.1, Lj0g3v0182009.1, Lj3g3v0599580.1, Lj4g3v3113380.1, Lj4g3v3113380.2, Lj1g3v1943870.1, Lj2g3v1979710.1, At2g43090, Lj0g3v0281259.1, Lj0g3v0281259.2, Lj0g3v0281259.3, Lj6g3v0096480.1, Lj0g3v0306839.1, Lj6g3v1880240.1, Lj0g3v0090059.1, Lj1g3v3385810.2, Lj1g3v3943580.1, Lj4g3v1561610.1, Lj1g3v2050900.1, Lj2g3v1645510.1, Lj4g3v2268720.1, Lj0g3v0054319.1, Ljchlorog3v0000040.1, Ljmitog3v0000680.1, lcl_NC_002694.1_prot_NP_084780.1_3, Potri.001G143200, Potri.003G091100, Potri.T029700, Potri.010G011300, Potri.005G185400, Potri.008G219650, Potri.008G219700, Potri.005G064000, Potri.008G100800